One subsystem of blankName (saracardoso/Metabolic_Models), a genome-scale metabolic model of Homo sapiens: 4034 reactions and 586 genes (part 18 of 20).

- inosine [cytosol] → inosine [extracellular]. MAR05042, encoded by SLC29A1 or SLC29A2. PMID 12838422, 12006583, 14747464, 16595656, 17187757, 17279066, 7479738. Closed in the default model.
- inosine [extracellular] + Na+ [extracellular] → inosine [cytosol] + Na+ [cytosol]. MAR06353, encoded by SLC28A2 or SLC28A3. PMID 12856181, 10772724. Closed in the default model.
- H+ [extracellular] + inosine [extracellular] ⇌ H+ [cytosol] + inosine [cytosol]. Inosine Transport in via Proton Symport, Reversible, encoded by SLC28A3.
- inosine [extracellular] + 2 Na+ [extracellular] → inosine [cytosol] + 2 Na+ [cytosol]. MAR06357, encoded by SLC28A3. PMID 12856181. Closed in the default model.
- inositol [cytosol] ⇌ inositol [extracellular]. MAR04861, encoded by SLC2A13. PMID 10785372, 1313850, 1992775, 3085711, 7822436, 8240303.
- inositol [extracellular] + Na+ [extracellular] → inositol [cytosol] + Na+ [cytosol]. MAR08911, encoded by SLC5A3. Closed in the default model.
- inositol [cytosol] → inositol [endoplasmic reticulum]. MAR04860, no gene assigned. PMID 10785372, 1313850, 1992775, 3085711, 7822436, 8240303.
- inositol [extracellular] + 2 Na+ [extracellular] → inositol [cytosol] + 2 Na+ [cytosol]. MAR08912, encoded by SLC5A11 or SLC5A3. Closed in the default model.
- H+ [extracellular] + inositol [extracellular] → H+ [cytosol] + inositol [cytosol]. MAR09611, encoded by SLC2A13. Closed in the default model.
- ribose [cytosol] ⇌ ribose [extracellular]. MAR04958, no gene assigned. PMID 15234337.
- H+ [extracellular] + ribose [extracellular] → H+ [cytosol] + ribose [cytosol]. Ribose Transport in via Proton Symporter, no gene assigned. PMID 15234337. Closed in the default model.
- Na+ [extracellular] + thymidine [extracellular] → Na+ [cytosol] + thymidine [cytosol]. MAR04983, encoded by SLC28A1. PMID 12856181, 10772724. Closed in the default model.
- thymidine [cytosol] ⇌ thymidine [extracellular]. MAR05034, encoded by SLC29A1 or SLC29A2. PMID 12838422, 12006583, 14747464, 16595656, 17187757, 17279066, 7479738.
- 2 Na+ [extracellular] + thymidine [extracellular] → 2 Na+ [cytosol] + thymidine [cytosol]. MAR06356, encoded by SLC28A3. PMID 12856181. Closed in the default model.
- thymidine [cytosol] ⇌ thymidine [mitochondria]. MAR05033, encoded by SLC29A1. PMID 12838422, 12006583, 14747464, 16595656, 17187757, 17279066, 7479738.
- thymidine [cytosol] → thymidine [lysosome]. MAR07726, encoded by SLC29A3. Closed in the default model.
- H+ [extracellular] + thymidine [extracellular] → H+ [cytosol] + thymidine [cytosol]. Thymidine Transport in via Proton Symport Reversible, encoded by SLC28A3. Closed in the default model.
- nicotinate [cytosol] ⇌ nicotinate [extracellular]. MAR04989, no gene assigned. PMID 17928533.
- H+ [extracellular] + nicotinate [extracellular] → H+ [cytosol] + nicotinate [cytosol]. Transport of Nicotinate, encoded by SLC22A13. PMID 18411268, 15728713. Closed in the default model.
- Na+ [extracellular] + nicotinate [extracellular] → Na+ [cytosol] + nicotinate [cytosol]. Nicotinate Transport by Smct1, encoded by SLC5A8. Closed in the default model.
- creatine [cytosol] ⇌ creatine [extracellular]. MAR04992, encoded by SLC6A8. PMID 11165387, 12110547, 12145274, 15918910, 3896131, 9386672.
- creatine [extracellular] + 2 Na+ [extracellular] → creatine [cytosol] + 2 Na+ [cytosol]. MAR08429, encoded by SLC6A8. Closed in the default model.
- creatine [cytosol] → creatine [mitochondria]. MAR08428, no gene assigned. Closed in the default model.
- cytidine [cytosol] ⇌ cytidine [extracellular]. MAR05003, encoded by SLC29A1 or SLC29A2. PMID 12838422, 12006583, 14747464, 16595656, 17187757, 17279066, 7479738.
- cytidine [extracellular] + Na+ [extracellular] → cytidine [cytosol] + Na+ [cytosol]. MAR05038, encoded by SLC28A1. PMID 12856181, 10772724. Closed in the default model.
- cytidine [cytosol] ⇌ cytidine [mitochondria]. MAR07723, encoded by SLC29A1.
- cytidine [cytosol] → cytidine [nucleus]. MAR08447, no gene assigned. Closed in the default model.
- cytidine [cytosol] → cytidine [lysosome]. MAR07722, encoded by SLC29A3. Closed in the default model.
- cytidine [extracellular] + 2 Na+ [extracellular] → cytidine [cytosol] + 2 Na+ [cytosol]. MAR06361, encoded by SLC28A3. PMID 12856181. Closed in the default model.
- cytidine [extracellular] + H+ [extracellular] → cytidine [cytosol] + H+ [cytosol]. Cytidine Transport in via Proton Symport, Reversible, encoded by SLC28A3. Closed in the default model.
- deoxyuridine [cytosol] ⇌ deoxyuridine [extracellular]. MAR05008, encoded by SLC29A1 or SLC29A2. PMID 12838422, 12006583, 14747464, 16595656, 17187757, 17279066, 7479738.
- deoxyuridine [extracellular] + Na+ [extracellular] → deoxyuridine [cytosol] + Na+ [cytosol]. MAR06352, encoded by SLC28A2 or SLC28A1 or SLC28A3. PMID 12856181, 10772724. Closed in the default model.
- deoxyuridine [cytosol] → deoxyuridine [nucleus]. MAR08868, no gene assigned. Closed in the default model.
- deoxyuridine [extracellular] + 2 Na+ [extracellular] → deoxyuridine [cytosol] + 2 Na+ [cytosol]. MAR06362, encoded by SLC28A3. PMID 12856181. Closed in the default model.
- spermine [cytosol] ⇌ spermine [extracellular]. MAR05013, encoded by SLC22A1. PMID 1526979.
- H+ [cytosol] + spermine [extracellular] → H+ [extracellular] + spermine [cytosol]. Spermine Transport via Proton Antiport, no gene assigned. PMID 21749716. Closed in the default model.
- ascorbate [extracellular] + Na+ [extracellular] → ascorbate [cytosol] + Na+ [cytosol]. MAR05021, encoded by SLC23A2 or SLC23A1. PMID 14977409. Closed in the default model.
- ascorbate [cytosol] ⇌ ascorbate [extracellular]. MAR08618, no gene assigned.
- ascorbate [extracellular] + 2 Na+ [extracellular] → ascorbate [cytosol] + 2 Na+ [cytosol]. MAR06275, encoded by SLC23A2 or SLC23A1. PMID 12845532. Closed in the default model.
- ascorbate [extracellular] + ATP [cytosol] + H2O [cytosol] + 2 Na+ [extracellular] → ADP [cytosol] + ascorbate [cytosol] + H+ [cytosol] + 2 Na+ [cytosol] + Pi [cytosol]. Transport of L-Ascorbate by Svct1 Or Svct2 Transporter, encoded by SLC23A2 or SLC23A1. PMID 18094143, 11396616, 17222174. Closed in the default model.
- uridine [cytosol] → uridine [extracellular]. MAR05035, encoded by SLC29A1 or SLC29A2. PMID 12838422, 12006583, 14747464, 16595656, 17187757, 17279066, 7479738. Closed in the default model.
- Na+ [extracellular] + uridine [extracellular] → Na+ [cytosol] + uridine [cytosol]. MAR06351, encoded by SLC28A2 or SLC28A1. PMID 12856181, 10772724.
- uridine [cytosol] ⇌ uridine [mitochondria]. MAR07719, encoded by SLC29A1.
- uridine [cytosol] → uridine [nucleus]. MAR08862, no gene assigned. Closed in the default model.
- uridine [cytosol] → uridine [lysosome]. MAR07718, encoded by SLC29A3. Closed in the default model.
- 2 Na+ [extracellular] + uridine [extracellular] → 2 Na+ [cytosol] + uridine [cytosol]. MAR06358, encoded by SLC28A3. PMID 12856181. Closed in the default model.
- H+ [extracellular] + uridine [extracellular] → H+ [cytosol] + uridine [cytosol]. Uridine Transport in via Proton Symport Reversible, encoded by SLC28A3. Closed in the default model.
- deoxyadenosine [extracellular] + Na+ [extracellular] → deoxyadenosine [cytosol] + Na+ [cytosol]. MAR05039, encoded by SLC28A1. PMID 12856181, 10772724. Closed in the default model.
- deoxyadenosine [cytosol] ⇌ deoxyadenosine [extracellular]. MAR06367, encoded by SLC29A1 or SLC29A2. PMID 12838422, 12006583, 14747464, 16595656, 17187757, 17279066, 7479738.
- deoxyadenosine [extracellular] + 2 Na+ [extracellular] → deoxyadenosine [cytosol] + 2 Na+ [cytosol]. MAR06363, encoded by SLC28A3. PMID 12856181. Closed in the default model.
- deoxycytidine [extracellular] + Na+ [extracellular] → deoxycytidine [cytosol] + Na+ [cytosol]. MAR05040, encoded by SLC28A1. PMID 12856181, 10772724. Closed in the default model.
- deoxycytidine [cytosol] ⇌ deoxycytidine [extracellular]. MAR06368, encoded by SLC29A1 or SLC29A2. PMID 12838422, 12006583, 14747464, 16595656, 17187757, 17279066, 7479738.
- deoxycytidine [extracellular] + 2 Na+ [extracellular] → deoxycytidine [cytosol] + 2 Na+ [cytosol]. MAR06364, encoded by SLC28A3. PMID 12856181. Closed in the default model.
- deoxycytidine [cytosol] ⇌ deoxycytidine [mitochondria]. MAR08475, encoded by SLC29A1 or SLC29A2. PMID 12838422, 12006583, 14747464, 16595656, 17187757, 17279066, 7479738.
- deoxycytidine [cytosol] ⇌ deoxycytidine [nucleus]. MAR08476, encoded by SLC29A1 or SLC29A2. PMID 12838422, 12006583, 14747464, 16595656, 17187757, 17279066, 7479738.
- deoxyguanosine [extracellular] + Na+ [extracellular] → deoxyguanosine [cytosol] + Na+ [cytosol]. MAR05041, encoded by SLC28A2. PMID 12856181, 10772724.
- deoxyguanosine [cytosol] → deoxyguanosine [extracellular]. MAR06366, encoded by SLC29A1 or SLC29A2. PMID 12838422, 12006583, 14747464, 16595656, 17187757, 17279066, 7479738. Closed in the default model.
- deoxyguanosine [extracellular] + 2 Na+ [extracellular] → deoxyguanosine [cytosol] + 2 Na+ [cytosol]. MAR06359, encoded by SLC28A3. PMID 12856181. Closed in the default model.
- deoxyguanosine [cytosol] → deoxyguanosine [mitochondria]. MAR04997, encoded by SLC29A1 or SLC29A2. PMID 12006583, 16595656, 17187757, 3566277.
- ATP [cytosol] + H2O [cytosol] + S-glutathionyl-2-4-dinitrobenzene [cytosol] → ADP [cytosol] + H+ [cytosol] + Pi [cytosol] + S-glutathionyl-2-4-dinitrobenzene [extracellular]. MAR05444, encoded by ABCC5.
- ATP [cytosol] + H2O [cytosol] + S-glutathionyl-ethacrynic acid [cytosol] → ADP [cytosol] + H+ [cytosol] + Pi [cytosol] + S-glutathionyl-ethacrynic acid [extracellular]. MAR05445, encoded by ABCC5.
- Fe2+ [extracellular] + H+ [extracellular] → Fe2+ [cytosol] + H+ [cytosol]. MAR05987, encoded by SLC11A1 or SLC11A2 or SLC40A1. PMID 14530970.
- Fe2+ [cytosol] → Fe2+ [extracellular]. MAR09197, encoded by SLC40A1.
- Fe2+ [cytosol] → Fe2+ [mitochondria]. MAR05420, encoded by SLC25A37 or SLC25A28.
- Fe2+ [cytosol] + H+ [inner mitochondria] → Fe2+ [mitochondria] + H+ [mitochondria]. Transport of Iron (Fe2+), Mitochondrial, no gene assigned. PMID 10383398, 12755454. Closed in the default model.
- H+ [extracellular] + zinc [extracellular] → H+ [cytosol] + zinc [cytosol]. MAR05989, encoded by SLC7A6 or SLC39A14 or SLC11A2 or SLC39A8 or SLC39A5 or SLC39A6 or SLC39A3 or SLC39A1 or SLC39A4 or SLC39A2 or SLC39A10. PMID 14530970.
- zinc [cytosol] → zinc [extracellular]. MAR06370, encoded by SLC30A1. PMID 12748859.
- H+ [extracellular] + thiamin [extracellular] → H+ [cytosol] + thiamin [cytosol]. MAR06059, encoded by SLC19A2 or SLC19A3. PMID 14770311. Closed in the default model.
- ATP [cytosol] + H2O [cytosol] + thiamin [cytosol] → ADP [cytosol] + H+ [cytosol] + Pi [cytosol] + thiamin [extracellular]. Transport of Thiamine, no gene assigned. PMID 10964259, 8254515. Closed in the default model.
- thiamin [extracellular] → thiamin [cytosol]. Thiamine Transprot (Passive - Red Blood Cell), no gene assigned. PMID 21749716. Closed in the default model.
- H+ [cytosol] + thiamin [extracellular] ⇌ H+ [extracellular] + thiamin [cytosol]. Thiamine Transport in via Proton Antiport, encoded by SLC19A2 or SLC19A3.
- bilirubin [extracellular] + HCO3- [cytosol] + S-glutathionyl-2-4-dinitrobenzene [cytosol] → bilirubin [cytosol] + HCO3- [extracellular] + S-glutathionyl-2-4-dinitrobenzene [extracellular]. MAR06109, encoded by SLCO1A2 and SLCO1B3. PMID 14579113, 11076396. Closed in the default model.
- bilirubin [extracellular] + HCO3- [cytosol] + S-glutathionyl-ethacrynic acid [cytosol] → bilirubin [cytosol] + HCO3- [extracellular] + S-glutathionyl-ethacrynic acid [extracellular]. MAR06110, encoded by SLCO1A2 and SLCO1B3. PMID 14579113, 11076396. Closed in the default model.
- HCO3- [cytosol] + prostaglandin D2 [extracellular] + S-glutathionyl-2-4-dinitrobenzene [cytosol] → HCO3- [extracellular] + prostaglandin D2 [cytosol] + S-glutathionyl-2-4-dinitrobenzene [extracellular]. MAR06185, encoded by SLCO1B1. PMID 14579113, 11076396. Closed in the default model.
- HCO3- [cytosol] + prostaglandin D2 [extracellular] + S-glutathionyl-ethacrynic acid [cytosol] → HCO3- [extracellular] + prostaglandin D2 [cytosol] + S-glutathionyl-ethacrynic acid [extracellular]. MAR06186, encoded by SLCO1B1. PMID 14579113, 11076396. Closed in the default model.
- HCO3- [cytosol] + prostaglandin F2alpha [extracellular] + S-glutathionyl-ethacrynic acid [cytosol] → HCO3- [extracellular] + prostaglandin F2alpha [cytosol] + S-glutathionyl-ethacrynic acid [extracellular]. MAR06201, encoded by SLCO1B1. PMID 14579113, 11076396. Closed in the default model.
- deoxyinosine [extracellular] + Na+ [extracellular] → deoxyinosine [cytosol] + Na+ [cytosol]. MAR06354, encoded by SLC28A2 or SLC28A3. PMID 12856181, 10772724. Closed in the default model.
- deoxyinosine [cytosol] → deoxyinosine [extracellular]. MAR06369, encoded by SLC29A1 or SLC29A2. PMID 12838422, 12006583, 14747464, 16595656, 17187757, 17279066, 7479738. Closed in the default model.
- deoxyinosine [extracellular] + 2 Na+ [extracellular] → deoxyinosine [cytosol] + 2 Na+ [cytosol]. MAR06365, encoded by SLC28A3. PMID 12856181. Closed in the default model.
- nitrite [cytosol] ⇌ nitrite [extracellular]. MAR06991, no gene assigned.
- H+ [extracellular] + nitrite [extracellular] → H+ [cytosol] + nitrite [cytosol]. Nitrite Dioxide Transport, Assumed Diffusion, no gene assigned. Closed in the default model.
- ATP [cytosol] + 2 Ca2+ [cytosol] + H2O [cytosol] → ADP [cytosol] + 2 Ca2+ [extracellular] + H+ [cytosol] + Pi [cytosol]. MAR07629 (EC 3.6.3.8), encoded by ATP2C1 or ATP2B4 or ATP2C2 or ATP2B3 or ATP2B1 or ATP2A3 or ATP2B2 or ATP2A2 or ATP2A1.
- Ca2+ [extracellular] + 4 Na+ [cytosol] + NH4+ [extracellular] → Ca2+ [cytosol] + 4 Na+ [extracellular] + NH4+ [cytosol]. Na+/Ca2+-NH4+ Antiport, encoded by SLC24A1 or SLC24A2. PMID 10484410, 10662833, 11294880, 12379639, 14770312, 9478004. Closed in the default model.
- Ca2+ [cytosol] + 3 Na+ [extracellular] → Ca2+ [extracellular] + 3 Na+ [cytosol]. MAR07630, encoded by SLC8A3 or SLC8A2 or SLC8A1. Closed in the default model.
- Ca2+ [extracellular] ⇌ Ca2+ [cytosol]. Calcium (Ca+2) Transport via Diffusion (Extracellular to Cytosol), no gene assigned. PMID 21749716.
- Ca2+ [cytosol] + K+ [cytosol] + 4 Na+ [extracellular] → Ca2+ [extracellular] + K+ [extracellular] + 4 Na+ [cytosol]. MAR07631, encoded by SLC24A1 or SLC24A4 or SLC24A2 or SLC24A3 or SLC24A5. Closed in the default model.
- Ca2+ [cytosol] + 4 Na+ [extracellular] + NH3 [cytosol] → Ca2+ [extracellular] + 4 Na+ [cytosol] + NH3 [extracellular]. MAR07632, encoded by SLC24A1 or SLC24A2. Closed in the default model.
- ATP [cytosol] + Ca2+ [cytosol] + H2O [cytosol] → ADP [cytosol] + Ca2+ [extracellular] + H+ [extracellular] + Pi [cytosol]. Ca ATPase (EC 3.6.3.6), encoded by ATP2B4 or ATP2B3 or ATP2B1 or ATP2B2. PMID 7876199, 8396145.
- Ca2+ [cytosol] + H+ [extracellular] + homocarnosine [cytosol] → Ca2+ [extracellular] + H+ [cytosol] + homocarnosine [extracellular]. Transport of Homocarnosine, no gene assigned. PMID 24514908. Closed in the default model.
- D-aspartate [extracellular] + H+ [extracellular] + K+ [cytosol] + 3 Na+ [extracellular] → D-aspartate [cytosol] + H+ [cytosol] + K+ [extracellular] + 3 Na+ [cytosol]. MAR07639, encoded by SLC1A3 or SLC1A6 or SLC1A1 or SLC1A2 or SLC1A7. Closed in the default model.
- D-aspartate [cytosol] ⇌ D-aspartate [peroxisome]. MAR07640, no gene assigned.
- D-aspartate [cytosol] ⇌ D-aspartate [extracellular]. D-Aspartate Transport, Extracellular, no gene assigned.
- ATP [cytosol] + estradiol-17beta 3-glucuronide [cytosol] + H2O [cytosol] → ADP [cytosol] + estradiol-17beta 3-glucuronide [extracellular] + H+ [cytosol] + Pi [cytosol]. MAR07650, encoded by ABCC4.
- estradiol-17beta 3-glucuronide [extracellular] + HCO3- [cytosol] → estradiol-17beta 3-glucuronide [cytosol] + HCO3- [extracellular]. MAR07651, encoded by SLCO1A2 or SLCO4A1 or SLCO1B3 or SLCO1B1 or SLCO1C1.
- estradiol-17beta 3-glucuronide [cytosol] ⇌ estradiol-17beta 3-glucuronide [endoplasmic reticulum]. MAR07649, encoded by SLCO1A2 or SLCO4A1 or SLCO1B3 or SLCO1B1 or SLCO1C1.
- ATP [cytosol] + estradiol-17beta 3-glucuronide [extracellular] + H2O [cytosol] → ADP [cytosol] + estradiol-17beta 3-glucuronide [cytosol] + H+ [cytosol] + Pi [cytosol]. 17Beta-Estradiol 3-Glucosiduronic Acid Transport by ABCa8, encoded by ABCA8. Closed in the default model.
- biotin [extracellular] + H+ [extracellular] → biotin [cytosol] + H+ [cytosol]. MAR07666, encoded by SLC16A1.
- biotin [cytosol] ⇌ biotin [nucleus]. MAR07665, no gene assigned.
- biotin [cytosol] → biotin [extracellular]. Release of Biotin Across the Basolatral Membrane, no gene assigned. PMID 1953660, 21749321.
- ATP [cytosol] + biotin [extracellular] + H2O [cytosol] + 2 Na+ [extracellular] → ADP [cytosol] + biotin [cytosol] + H+ [cytosol] + 2 Na+ [cytosol] + Pi [cytosol]. MAR07667, encoded by SLC5A6. Closed in the default model.
- biotin [extracellular] + 2 Na+ [extracellular] → biotin [cytosol] + 2 Na+ [cytosol]. MAR09609, encoded by SLC5A6. Closed in the default model.
- ATP [cytosol] + biotin [extracellular] + H2O [cytosol] + Na+ [extracellular] → ADP [cytosol] + biotin [cytosol] + H+ [cytosol] + Na+ [cytosol] + Pi [cytosol]. Biotin Transport via Sodium Symport, encoded by SLC5A6. PMID 10329687, 10334869, 12646417, 15561972, 9516450. Closed in the default model.
- biotin [extracellular] + H+ [cytosol] → biotin [cytosol] + H+ [extracellular]. Biotin Uptake (Antiport), encoded by SLC19A3. PMID 14770311, 15623830. Closed in the default model.
- vitamin D3 [cytosol] → vitamin D3 [extracellular]. MAR08015, no gene assigned.
- 2 HCO3- [cytosol] + Na+ [cytosol] → 2 HCO3- [extracellular] + Na+ [extracellular]. MAR08076, encoded by SLC4A7 or SLC4A4 or SLC4A9 or SLC4A5. Closed in the default model.
- 3 HCO3- [cytosol] + Na+ [cytosol] → 3 HCO3- [extracellular] + Na+ [extracellular]. MAR08077, encoded by SLC4A7 or SLC4A4 or SLC4A9 or SLC4A5. Closed in the default model.
- acetone [extracellular] + H+ [extracellular] → acetone [cytosol] + H+ [cytosol]. MAR08364, encoded by SLC16A7 or SLC16A3 or SLC16A1.
- acetone [cytosol] + H+ [inner mitochondria] → acetone [mitochondria] + H+ [mitochondria]. MAR08365, encoded by SLC16A1.
- acetone [mitochondria] → acetone [extracellular]. Free Diffusion, no gene assigned. PMID 4358819.
- bilirubin [extracellular] + HCO3- [cytosol] → bilirubin [cytosol] + HCO3- [extracellular]. MAR08635, encoded by SLCO1B1. Closed in the default model.
- 2 ATP [cytosol] + 2 H2O [cytosol] + 3 L-metanephrine [cytosol] → 2 ADP [cytosol] + 2 H+ [cytosol] + 3 L-metanephrine [extracellular] + 2 Pi [cytosol]. MAR08922, no gene assigned.
- L-metanephrine [extracellular] → L-metanephrine [cytosol]. Transport of Metanephrine, no gene assigned. PMID 24870542. Closed in the default model.
- ATP [cytosol] + H2O [cytosol] + L-metanephrine [cytosol] → ADP [cytosol] + H+ [cytosol] + L-metanephrine [extracellular] + Pi [cytosol]. Metanephrine Secretion via Secretory Vesicle (ATP Driven) (EC 1.1.1.37), no gene assigned. Closed in the default model.
- ATP [cytosol] + H2O [cytosol] + phylloquinone [extracellular] → ADP [cytosol] + H+ [cytosol] + phylloquinone [cytosol] + Pi [cytosol]. MAR08923, no gene assigned. Closed in the default model.
- phylloquinone [cytosol] → phylloquinone [extracellular]. Transport of Vitamin K into Lymph, no gene assigned. PMID 18841274. Closed in the default model.
- D-proline [extracellular] + H+ [extracellular] → D-proline [cytosol] + H+ [cytosol]. MAR08929, encoded by SLC36A1. Closed in the default model.
- D-proline [cytosol] → D-proline [extracellular]. D-Proline Transport, Extracellular, no gene assigned. Closed in the default model.
- HCO3- [cytosol] + prostaglandin D2 [extracellular] → HCO3- [extracellular] + prostaglandin D2 [cytosol]. MAR08932, encoded by SLCO2A1. Closed in the default model.
- etiocholanolone [cytosol] ⇌ etiocholanolone [extracellular]. MAR09178, no gene assigned.
- D-ornithine [cytosol] → D-ornithine [extracellular]. MAR09180, no gene assigned. Closed in the default model.
- D-ornithine [cytosol] + H+ [extracellular] ⇌ D-ornithine [extracellular] + H+ [cytosol]. Transport of Ornithine, Extracellular Space, no gene assigned. PMID 12807890.
- creatinine [cytosol] ⇌ creatinine [extracellular]. MAR09195, encoded by SLC22A2.
- creatinine [extracellular] + H+ [extracellular] → creatinine [cytosol] + H+ [cytosol]. MAR09619, encoded by SLC47A1 or SLC47A2. Closed in the default model.
- coproporphyrin I [cytosol] ⇌ coproporphyrin I [extracellular]. MAR09649, no gene assigned.
- coproporphyrin I [extracellular] + HCO3- [cytosol] → coproporphyrin I [cytosol] + HCO3- [extracellular]. Transport by OATP1B Carriers into Extracellular Space, encoded by SLCO1B3 or SLCO1B1. PMID 26383540. Closed in the default model.
- ATP [cytosol] + coproporphyrin I [cytosol] + H2O [cytosol] → ADP [cytosol] + coproporphyrin I [extracellular] + H+ [cytosol] + Pi [cytosol]. Transport by Atb Binding Cassette Transporter ABCc2 into Extracellular Space (EC 3.6.3.44), encoded by ABCC2. PMID 19656454. Closed in the default model.
- coproporphyrin III [cytosol] ⇌ coproporphyrin III [extracellular]. MAR09650, no gene assigned.
- coproporphyrin III [extracellular] + HCO3- [cytosol] → coproporphyrin III [cytosol] + HCO3- [extracellular]. Transport by OATP1B Carriers into Extracellular Space (EC 3.6.3.44), encoded by SLCO1B3 or SLCO1B1 or SLCO2B1. PMID 26383540. Closed in the default model.
- ATP [cytosol] + coproporphyrin III [cytosol] + H2O [cytosol] → ADP [cytosol] + coproporphyrin III [extracellular] + H+ [cytosol] + Pi [cytosol]. Transport by Atb Binding Cassette Transporter ABCc2 into Extracellular Space, encoded by ABCC2 or ABCB6. PMID 19656454, 25573285. Closed in the default model.
- vitamin D3 [cytosol] + H+ [inner mitochondria] → H+ [mitochondria] + vitamin D3 [mitochondria]. MAR02116, encoded by FOSL1. Closed in the default model.
- vitamin D3 [mitochondria] → vitamin D3 [cytosol]. Vitamin D3 Transport from Mitochondria, no gene assigned. Closed in the default model.
- vitamin D3 [cytosol] → vitamin D3 [mitochondria]. Vitamin D3 Transport in Mitochondria, no gene assigned. Closed in the default model.
- calcitriol [cytosol] ⇌ calcitriol [mitochondria]. MAR02127, no gene assigned.
- calcitriol + H+ + NADPH + O2 → calcitetrol + H2O + NADP+ in the mitochondria. MAR02141 (EC 1.14.13.126), encoded by CYP24A1.
- 5-aminolevulinate [cytosol] ⇌ 5-aminolevulinate [mitochondria]. MAR04743, no gene assigned.
- ATP [mitochondria] + dADP [cytosol] → ATP [cytosol] + dADP [mitochondria]. MAR06332, encoded by SLC25A19. PMID 14598172.
- dADP [mitochondria] + dCDP [cytosol] ⇌ dADP [cytosol] + dCDP [mitochondria]. MAR07804, encoded by SLC25A19.
- ADP [mitochondria] + dADP [cytosol] → ADP [cytosol] + dADP [mitochondria]. MAR06335, encoded by SLC25A19. PMID 14598172.
- dADP [mitochondria] + dGDP [cytosol] ⇌ dADP [cytosol] + dGDP [mitochondria]. MAR07806, encoded by SLC25A19.
- dADP [cytosol] + dUDP [mitochondria] ⇌ dADP [mitochondria] + dUDP [cytosol]. MAR07812, encoded by SLC25A19.
- dADP [cytosol] + dTDP [mitochondria] ⇌ dADP [mitochondria] + dTDP [cytosol]. MAR07820, encoded by SLC25A19.
- dADP [mitochondria] + dUTP [cytosol] → dADP [cytosol] + dUTP [mitochondria]. MAR07831, encoded by SLC25A19.
- dADP [mitochondria] + dTTP [cytosol] → dADP [cytosol] + dTTP [mitochondria]. MAR07838, encoded by SLC25A19.
- dADP [mitochondria] + dCTP [cytosol] → dADP [cytosol] + dCTP [mitochondria]. MAR07844, encoded by SLC25A19.
- dADP [mitochondria] + dGTP [cytosol] → dADP [cytosol] + dGTP [mitochondria]. MAR07847, encoded by SLC25A19.
- dADP [mitochondria] + dATP [cytosol] → dADP [cytosol] + dATP [mitochondria]. MAR07854, encoded by SLC25A19.
- dTDP [cytosol] + dUDP [mitochondria] ⇌ dTDP [mitochondria] + dUDP [cytosol]. MAR07808, encoded by SLC25A19.
- dGDP [cytosol] + dTDP [mitochondria] ⇌ dGDP [mitochondria] + dTDP [cytosol]. MAR07818, encoded by SLC25A19.
- dGDP [cytosol] + dUDP [mitochondria] ⇌ dGDP [mitochondria] + dUDP [cytosol]. MAR07810, encoded by SLC25A19.
- dCDP [mitochondria] + dGDP [cytosol] ⇌ dCDP [cytosol] + dGDP [mitochondria]. MAR07824, encoded by SLC25A19.
- dCDP [cytosol] + dUDP [mitochondria] ⇌ dCDP [mitochondria] + dUDP [cytosol]. MAR07814, encoded by SLC25A19.
- dCDP [cytosol] + dTDP [mitochondria] ⇌ dCDP [mitochondria] + dTDP [cytosol]. MAR07822, encoded by SLC25A19.
- dATP [cytosol] + dCDP [mitochondria] → dATP [mitochondria] + dCDP [cytosol]. MAR07830, encoded by SLC25A19.
- ADP [mitochondria] + dCDP [cytosol] → ADP [cytosol] + dCDP [mitochondria]. MAR07825, encoded by SLC25A19.
- dCDP [mitochondria] + dUTP [cytosol] → dCDP [cytosol] + dUTP [mitochondria]. MAR07832, encoded by SLC25A19.
- ATP [mitochondria] + dCDP [cytosol] → ATP [cytosol] + dCDP [mitochondria]. MAR07826, encoded by SLC25A19.
- dCDP [mitochondria] + dTTP [cytosol] → dCDP [cytosol] + dTTP [mitochondria]. MAR07840, encoded by SLC25A19.
- dCDP [mitochondria] + dCTP [cytosol] → dCDP [cytosol] + dCTP [mitochondria]. MAR07841, encoded by SLC25A19.
- dCDP [mitochondria] + dGTP [cytosol] → dCDP [cytosol] + dGTP [mitochondria]. MAR07852, encoded by SLC25A19.
- ATP [mitochondria] + dTDP [cytosol] → ATP [cytosol] + dTDP [mitochondria]. MAR07815, encoded by SLC25A19.
- dTDP [mitochondria] + dUTP [cytosol] → dTDP [cytosol] + dUTP [mitochondria]. MAR07827, encoded by SLC25A19.
- ADP [mitochondria] + dTDP [cytosol] → ADP [cytosol] + dTDP [mitochondria]. MAR07816, encoded by SLC25A19.
- dTDP [mitochondria] + dTTP [cytosol] → dTDP [cytosol] + dTTP [mitochondria]. MAR07836, encoded by SLC25A19.
- dTDP [cytosol] → dTDP [nucleus]. MAR07856, no gene assigned. Closed in the default model.
- dATP [cytosol] + dTDP [mitochondria] → dATP [mitochondria] + dTDP [cytosol]. MAR07848, encoded by SLC25A19.
- dGTP [cytosol] + dTDP [mitochondria] → dGTP [mitochondria] + dTDP [cytosol]. MAR07850, encoded by SLC25A19.
- ATP [mitochondria] + dUDP [cytosol] → ATP [cytosol] + dUDP [mitochondria]. MAR06334, encoded by SLC25A19. PMID 14598172.
- dUDP [mitochondria] + dUTP [cytosol] → dUDP [cytosol] + dUTP [mitochondria]. MAR07828, encoded by SLC25A19.
- ADP [mitochondria] + dUDP [cytosol] → ADP [cytosol] + dUDP [mitochondria]. MAR06337, encoded by SLC25A19. PMID 14598172.
- dTTP [cytosol] + dUDP [mitochondria] → dTTP [mitochondria] + dUDP [cytosol]. MAR07835, encoded by SLC25A19.
- dUDP [cytosol] → dUDP [nucleus]. MAR07858, no gene assigned. Closed in the default model.
- dATP [cytosol] + dUDP [mitochondria] → dATP [mitochondria] + dUDP [cytosol]. MAR07839, encoded by SLC25A19.
- dCTP [cytosol] + dUDP [mitochondria] → dCTP [mitochondria] + dUDP [cytosol]. MAR07842, encoded by SLC25A19.
- dGTP [cytosol] + dUDP [mitochondria] → dGTP [mitochondria] + dUDP [cytosol]. MAR07849, encoded by SLC25A19.
- dGDP [mitochondria] + dUTP [cytosol] → dGDP [cytosol] + dUTP [mitochondria]. MAR07829, encoded by SLC25A19.
- ATP [mitochondria] + dGDP [cytosol] → ATP [cytosol] + dGDP [mitochondria]. MAR06333, encoded by SLC25A19. PMID 14598172.
- dGDP [mitochondria] + dTTP [cytosol] → dGDP [cytosol] + dTTP [mitochondria]. MAR07837, encoded by SLC25A19.
- ADP [mitochondria] + dGDP [cytosol] → ADP [cytosol] + dGDP [mitochondria]. MAR06336, encoded by SLC25A19. PMID 14598172.
- dCTP [cytosol] + dGDP [mitochondria] → dCTP [mitochondria] + dGDP [cytosol]. MAR07843, encoded by SLC25A19.
- dGDP [mitochondria] + dGTP [cytosol] → dGDP [cytosol] + dGTP [mitochondria]. MAR07851, encoded by SLC25A19.
- dATP [cytosol] + dGDP [mitochondria] → dATP [mitochondria] + dGDP [cytosol]. MAR07853, encoded by SLC25A19.
- D-ornithine [cytosol] → D-ornithine [peroxisome]. MAR09179, no gene assigned. Closed in the default model.
- D-ornithine [peroxisome] + H+ [cytosol] ⇌ D-ornithine [cytosol] + H+ [peroxisome]. Transport of Ornithine, Peroxisomal, no gene assigned. PMID 12807890.
- N-acetylneuraminate [cytosol] → N-acetylneuraminate [nucleus]. MAR05424, no gene assigned. Closed in the default model.
- PI pool [cytosol] → PI pool [nucleus]. MAR08828, no gene assigned. Closed in the default model.
- GMP [cytosol] → GMP [nucleus]. MAR08894, no gene assigned. Closed in the default model.
- H+ [cytosol] + N-acetylneuraminate [cytosol] ⇌ H+ [lysosome] + N-acetylneuraminate [lysosome]. MAR07196, encoded by SLC17A5.
- GMP [cytosol] → GMP [lysosome]. MAR07727, no gene assigned. Closed in the default model.
- GMP [cytosol] ⇌ GMP [Golgi apparatus]. MAR07331, no gene assigned.
- GDP-L-fucose [cytosol] + GMP [Golgi apparatus] ⇌ GDP-L-fucose [Golgi apparatus] + GMP [cytosol]. MAR07733, encoded by SLC35C1.
- 7alpha-hydroxycholest-4-en-3-one [cytosol] → 7alpha-hydroxycholest-4-en-3-one [endoplasmic reticulum]. MAR01672, no gene assigned. PMID 12543708. Closed in the default model.
- 7alpha-hydroxycholest-4-en-3-one [endoplasmic reticulum] + ATP [endoplasmic reticulum] + H2O [endoplasmic reticulum] → 7alpha-hydroxycholest-4-en-3-one [cytosol] + ADP [endoplasmic reticulum] + H+ [endoplasmic reticulum] + Pi [endoplasmic reticulum]. Active Transport, no gene assigned. PMID 12543708. Closed in the default model.
- 7alpha-hydroxycholest-4-en-3-one [cytosol] + ATP [cytosol] + H2O [cytosol] → ADP [cytosol] + H+ [cytosol] + Pi [cytosol] + 7alpha-hydroxycholest-4-en-3-one [extracellular]. Transport of 7Alpha-Hydroxycholest-4-En-3-One, Active Transport, encoded by ABCB11 or ABCC3 or ABCC11. PMID 19498215. Closed in the default model.
- 7alpha-hydroxycholest-4-en-3-one [cytosol] + Na+ [cytosol] → Na+ [extracellular] + 7alpha-hydroxycholest-4-en-3-one [extracellular]. Transport of 7Alpha-Hydroxycholest-4-En-3-One, Sodium Symport, encoded by SLC10A1. PMID 19498215. Closed in the default model.
- apoB100 [cytosol] → apoB100 [endoplasmic reticulum]. MAR05203, no gene assigned. PMID 12006608. Closed in the default model.
- apoE [cytosol] → apoE [endoplasmic reticulum]. MAR05211, no gene assigned. PMID 12006608. Closed in the default model.
- etiocholanolone [cytosol] ⇌ etiocholanolone [endoplasmic reticulum]. MAR09177, no gene assigned.
- ATP [cytosol] + etiocholanolone [endoplasmic reticulum] + H2O [cytosol] → ADP [cytosol] + etiocholanolone [cytosol] + H+ [cytosol] + Pi [cytosol]. Transport of 3Alpha-Hydroxy-5Beta-Androstan-17-One, Endoplasmatic Reticulum, no gene assigned. PMID 15290871. Closed in the default model.
- ATP [cytosol] + etiocholanolone [cytosol] + H2O [cytosol] → ADP [cytosol] + etiocholanolone [extracellular] + H+ [cytosol] + Pi [cytosol]. Transport of 3Alpha-Hydroxy-5Beta-Androstan-17-One, Extracellular, encoded by ABCB1. PMID 15290871.
- Pristanoyl Coenzyme A [peroxisome] → Pristanoyl Coenzyme A [cytosol]. Transport of Pristanoyl Coenzyme A, Peroxisomal, no gene assigned. Closed in the default model.
- ATP [cytosol] + H2O [cytosol] + Pristanoyl Coenzyme A [cytosol] → ADP [cytosol] + H+ [cytosol] + Pi [cytosol] + Pristanoyl Coenzyme A [peroxisome]. Transport of Pristanoylcoa from Cytosol to Peroxisomes., encoded by ABCD3. PMID 11356164.
- ATP [cytosol] + H2O [cytosol] + PS-LD pool [extracellular] → ADP [cytosol] + H+ [cytosol] + Pi [cytosol] + PS-LD pool [cytosol]. Phosphatidylserine Flippase, encoded by ATP8A1 or ATP10A. PMID 10198212, 10856717, 11353404.
- ATP [cytosol] + H2O [cytosol] + PS-LD pool [cytosol] → ADP [cytosol] + H+ [cytosol] + Pi [cytosol] + PS-LD pool [mitochondria]. Phosphatidylserine Flippase, encoded by ATP8A1 or ATP10A. PMID 10198212, 10856717, 11353404.
- ATP [cytosol] + H2O [cytosol] + PS-LD pool [cytosol] → ADP [cytosol] + H+ [cytosol] + Pi [cytosol] + PS-LD pool [extracellular]. Phosphatidylserine Transport by ABCa1, encoded by ABCA1. Closed in the default model.
- PS-LD pool [extracellular] → PS-LD pool [cytosol]. Transport of Phosphatidylserine (EC 2.7.8.8), no gene assigned. Closed in the default model.
- cholesterol-ester pool [extracellular] ⇌ cholesterol-ester pool [cytosol]. Cholesterol Ester Transporter, no gene assigned. PMID 12840657.
- cholesterol-ester pool [cytosol] → cholesterol-ester pool [extracellular]. Transport of Cholesterol Ester, no gene assigned. Closed in the default model.
- HCO3- [cytosol] → HCO3- [mitochondria]. Free Diffusion, no gene assigned. PMID 911815. Closed in the default model.
- cobamide-coenzyme [cytosol] → cobamide-coenzyme [extracellular]. Release of B12 by SIMPle Diffusion, no gene assigned. Closed in the default model.
- cobamide-coenzyme [extracellular] → cobamide-coenzyme [cytosol]. Transport of Adenosylcobalamin into the Intestine, encoded by CUBN and CBLIF and AMN. PMID 19832808. Closed in the default model.
- H+ [extracellular] + Glycylproline [extracellular] → H+ [cytosol] + Glycylproline [cytosol]. Transport of Glycylproline by the Apical Pept1 Amino Acid Transporters, encoded by SLC15A1. PMID 7858848, 14965252, 14977407, 10330047. Closed in the default model.
- Glycylproline [cytosol] → Glycylproline [extracellular]. Transport of Glycylproline, no gene assigned. PMID 24870542. Closed in the default model.
- H2O + Glycylproline → glycine + proline in the cytosol. Hydrolysis of Prolylglycine, encoded by PEPD. PMID 14580160, 2317925, 18340504. Closed in the default model.
- H+ [extracellular] + Leucylleucine [extracellular] → H+ [cytosol] + Leucylleucine [cytosol]. Transport of Leucylleucine by the Apical Pept1 Amino Acid Transporters, encoded by SLC15A1. PMID 7858848, 14965252, 14977407, 10330047. Closed in the default model.
- Leucylleucine [cytosol] ⇌ Leucylleucine [extracellular]. Transport of Leucylleucine, Reversible, no gene assigned. PMID 24870542.
- H+ [extracellular] + L-Prolinylglycine [extracellular] → H+ [cytosol] + L-Prolinylglycine [cytosol]. Transport of Prolylglycine by the Apical Pept1 Amino Acid Transporters, encoded by SLC15A1. PMID 7858848, 14965252, 14977407, 10330047. Closed in the default model.
- H2O + L-Prolinylglycine → glycine + proline in the cytosol. Hydrolysis of Glycylproline, encoded by PEPD. PMID 15552267. Closed in the default model.
- L-Prolinylglycine [cytosol] → L-Prolinylglycine [extracellular]. Transport of Prolylglycine, no gene assigned. PMID 24870542. Closed in the default model.
- ATP [cytosol] + H2O [cytosol] + retinal [extracellular] → ADP [cytosol] + H+ [cytosol] + Pi [cytosol] + retinal [cytosol]. Vitamin Transport by ABCa4, encoded by ABCA4. Closed in the default model.
- retinal [cytosol] ⇌ retinal [extracellular]. Transport of Retinal, no gene assigned. PMID 24870542.
- Na+ [cytosol] + O-propanoylcarnitine [cytosol] → Na+ [extracellular] + O-propanoylcarnitine [extracellular]. Transport of O-Propanoylcarnitine, encoded by SLC22A5.
- O-propanoylcarnitine [extracellular] → O-propanoylcarnitine [cytosol]. Transport of O-Propanoylcarnitine, no gene assigned. Closed in the default model.
- O-propanoylcarnitine [cytosol] → O-propanoylcarnitine [extracellular]. Transport of O-Propanoylcarnitine, Sodium Symport, no gene assigned. Closed in the default model.
- (6Z,9Z)-octadecadienoylcarnitine [cytosol] + Na+ [cytosol] → Na+ [extracellular] + (6Z,9Z)-octadecadienoylcarnitine [extracellular]. Transport of 6Z,9Z-Octadecadienoylcarnitine, encoded by SLC22A5.
- (6Z,9Z)-octadecadienoylcarnitine [extracellular] ⇌ (6Z,9Z)-octadecadienoylcarnitine [cytosol]. Transport of 6Z,9Z-Octadecadienoylcarnitine, no gene assigned.
- Na+ [cytosol] + octadecenoylcarnitine(5) [cytosol] → Na+ [extracellular] + octadecenoylcarnitine(5) [extracellular]. Transport of L-Oleoylcarnitine, encoded by SLC22A5.
- octadecenoylcarnitine(5) [extracellular] ⇌ octadecenoylcarnitine(5) [cytosol]. Transport of L-Oleoylcarnitine, no gene assigned.
- Na+ [cytosol] + stearoylcarnitine [cytosol] → Na+ [extracellular] + stearoylcarnitine [extracellular]. Transport of O-Octadecanoyl-R-Carnitine, encoded by SLC22A5.
- stearoylcarnitine [extracellular] ⇌ stearoylcarnitine [cytosol]. Transport of O-Octadecanoyl-R-Carnitine, no gene assigned.
- Na+ [cytosol] + palmitoleoyl-carnitine [cytosol] → Na+ [extracellular] + palmitoleoyl-carnitine [extracellular]. Transport of Palmitoleoyl-Carnitine, encoded by SLC22A5.
- palmitoleoyl-carnitine [extracellular] ⇌ palmitoleoyl-carnitine [cytosol]. Transport of Palmitoleoyl-Carnitine, no gene assigned.
- (9E)-octadecenoylcarnitine [cytosol] + Na+ [cytosol] → Na+ [extracellular] + (9E)-octadecenoylcarnitine [extracellular]. Transport of Elaidic Carnitine, Sodium Symport (EC 3.1.1.4), no gene assigned. Closed in the default model.
- (9E)-octadecenoylcarnitine [cytosol] ⇌ (9E)-octadecenoylcarnitine [extracellular]. Transport of Elaidic Carnitine by Diffusion, no gene assigned.
- (9E)-octadecenoylcarnitine [extracellular] → (9E)-octadecenoylcarnitine [cytosol]. Transport of Elaidic Carnitine, no gene assigned. Closed in the default model.
- Na+ [cytosol] + tetradecenoylcarnitine(5) [cytosol] → Na+ [extracellular] + tetradecenoylcarnitine(5) [extracellular]. Transport of Tetradecanoyl Carnitine, Sodium Symport (EC 3.1.1.4), no gene assigned. Closed in the default model.
- tetradecenoylcarnitine(5) [extracellular] ⇌ tetradecenoylcarnitine(5) [cytosol]. Transport of Tetradecanoyl Carnitine, no gene assigned.
- 12(S)-HPETE [cytosol] + ATP [cytosol] + H2O [cytosol] → 12(S)-HPETE [extracellular] + ADP [cytosol] + H+ [cytosol] + Pi [cytosol]. Transport of 12-Hydroperoxyeicosa-5, 8, 10, 14-Tetraenoate, by FATP (EC 3.1.1.4), no gene assigned. PMID 9831619, 5555776, 23104810. Closed in the default model.
- 12(S)-HPETE [extracellular] → 12(S)-HPETE [cytosol]. Transport of 12-Hydroperoxyeicosa-5, 8, 10, 14-Tetraenoate, by Diffusion, no gene assigned. PMID 17494091, 17164132, 8593700.

Subsystem: Transport reactions